# Cardiolipin Biosynthesis CL(i-15:0/i-15:0/i-21:0/22:0) (PW539866)

Organism: Mus musculus
Category: Metabolic
Propagated by homology from PW453055

## Description
Cardiolipin (CL) is an important component of the inner mitochondrial membrane where it constitutes about 20% of the total lipid composition. It is essential for the optimal function of numerous enzymes that are involved in mitochondrial energy metabolism (Wikipedia). Cardiolipin biosynthesis occurs mainly in the mitochondria, but there also exists an alternative synthesis route for CDP-diacylglycerol that takes place in the endoplasmic reticulum. This second route may supplement this pathway. All membrane-localized enzymes are coloured dark green in the image. First, dihydroxyacetone phosphate (or glycerone phosphate) from glycolysis is used by the cytosolic enzyme glycerol-3-phosphate dehydrogenase [NAD(+)] to synthesize sn-glycerol 3-phosphate. Second, the mitochondrial outer membrane enzyme glycerol-3-phosphate acyltransferase esterifies an acyl-group to the sn-1 position of sn-glycerol 3-phosphate to form 1-acyl-sn-glycerol 3-phosphate (lysophosphatidic acid or LPA). Third, the enzyme 1-acyl-sn-glycerol-3-phosphate acyltransferase converts LPA into phosphatidic acid (PA or 1,2-diacyl-sn-glycerol 3-phosphate) by esterifying an acyl-group to the sn-2 position of the glycerol backbone. PA is then transferred to the inner mitochondrial membrane to continue cardiolipin synthesis. Fourth, magnesium-dependent phosphatidate cytidylyltransferase catalyzes the conversion of PA into CDP-diacylglycerol. Fifth, CDP-diacylglycerol--glycerol-3-phosphate 3-phosphatidyltransferase synthesizes phosphatidylglycerophosphate (PGP). Sixth, phosphatidylglycerophosphatase and protein-tyrosine phosphatase dephosphorylates PGP to form phosphatidylglycerol (PG). Last, cardiolipin synthase catalyzes the synthesis of cardiolipin by transferring a phosphatidyl group from a second CDP-diacylglycerol to PG. It requires a divalent metal cation cofactor.

## Reactions among these elements
1. Dihydroxyacetone phosphate + NADH => Glycerol 3-phosphate + NAD; catalyst: Glycerol-3-phosphate dehydrogenase [NAD(+)], cytoplasmic (Gpd1)
2. Isopentadecanoyl-CoA + Glycerol 3-phosphate => Coenzyme A + LysoPA(i-15:0/0:0); catalyst: Glycerol-3-phosphate acyltransferase

## Proteins
Glycerol-3-phosphate dehydrogenase [NAD(+)], cytoplasmic (Gpd1, P13707); Glycerol-3-phosphate dehydrogenase [NAD(+)], cytoplasmic (Gpd1, Q5DTS5); 1-Acyl-sn-glycerol-3-phosphate acyltransferase epsilon (Agpat5, Q9D1E8); 1-acyl-sn-glycerol-3-phosphate acyltransferase epsilon (Agpat5, Q8CGN6); Phosphatidate cytidylyltransferase 2 (Cds2, Q99L43); Phosphatidate cytidylyltransferase 2 (Cds2, Q6NSU1); CDP-diacylglycerol--glycerol-3-phosphate 3-phosphatidyltransferase, mitochondrial (Pgs1, Q8BHF7); CDP-diacylglycerol--glycerol-3-phosphate 3-phosphatidyltransferase, mitochondrial (Pgs1, Q8R4R7); Phosphatidylglycerophosphatase and protein-tyrosine phosphatase 1 (Ptpmt1, Q66GT5); Phosphatidylglycerophosphatase and protein-tyrosine phosphatase 1 (Ptpmt1, Q9D622); Glycerol-3-phosphate acyltransferase; Cardiolipin synthase

## Genes in the diagram
Gpam, Crls1

## Metabolites
CDP-DG(i-15:0/i-15:0); Coenzyme A; Cytidine monophosphate; Cytidine triphosphate; Dihydroxyacetone phosphate; Glycerol 3-phosphate; Hydrogen Ion; Isopentadecanoyl-CoA; LysoPA(i-15:0/0:0); NAD; NADH; PA(i-15:0/i-15:0); PG(16:0/16:0); Phosphate; Pyrophosphate; Water